Pathway: Cysteine and methionine metabolism - Aeromonas sp. ASNIH5
KEGG pathway aes00270
Organism: Aeromonas sp. ASNIH5 (Prokaryotes > Bacteria > other Gammaproteobacteria > Aeromonas)
The steps and any description are KEGG's general ones. This genome's genes are matched to them by orthology.
Only part of this genome's gene assignments is listed here.
Class: Metabolism > Amino acid metabolism

Cysteine and methionine are sulfur-containing amino acids. Cysteine is synthesized from serine through different pathways in different organism groups. In bacteria and plants, cysteine is converted from serine (via acetylserine) by transfer of hydrogen sulfide. In animals, methionine-derived homocysteine is used as sulfur source and its condensation product with serine (cystathionine) is converted to cysteine. Cysteine is metabolized to pyruvate in multiple routes. Methionine is an essential amino acid, which animals cannot synthesize. In bacteria and plants, methionine is synthesized from aspartate. S-Adenosylmethionine (SAM), synthesized from methionine and ATP, is a methyl group donor in many important transfer reactions including DNA methylation for regulation of gene expression. SAM may also be used to regenerate methionine in the methionine salvage pathway.

Cysteine biosynthesis, serine => cysteine (module M00021, complete in this genome)
(1) L-Serine <=> O-Acetyl-L-serine. L-Serine + Acetyl-CoA <=> O-Acetyl-L-serine + CoA (R00586, EC 2.3.1.30). Catalysed by serine O-acetyltransferase: C2U30_15235.
(2) O-Acetyl-L-serine + Hydrogen sulfide => L-Cysteine. O-Acetyl-L-serine + Hydrogen sulfide <=> L-Cysteine + Acetate (R00897, EC 2.5.1.47). Catalysed by cysteine synthase: cysK (C2U30_21295).

Further reactions
* 4-Methylthio-2-oxobutanoic acid => L-Methionine. 4-Methylthio-2-oxobutanoic acid + L-Glutamate <=> L-Methionine + 2-Oxoglutarate (R07396, EC 2.6.1.57). Catalysed by aromatic-amino-acid transaminase: C2U30_18140.
* O-Succinyl-L-homoserine => L-Cystathionine. O-Succinyl-L-homoserine + L-Cysteine <=> L-Cystathionine + Succinate (R03260, EC 2.5.1.48). Catalysed by cystathionine gamma-synthase: metB (C2U30_10900).
* L-Cystathionine => L-Homocysteine. L-Cystathionine + H2O <=> L-Homocysteine + Ammonia + Pyruvate (R01286, EC 4.4.1.13). Catalysed by cysteine-S-conjugate beta-lyase: C2U30_07440.
* S-Adenosyl-L-methionine => S-Adenosyl-L-homocysteine. S-Adenosyl-L-methionine + DNA cytosine <=> S-Adenosyl-L-homocysteine + 5-Methylcytosine in DNA (R04858, EC 2.1.1.37). Catalysed by DNA (cytosine-5)-methyltransferase 1: C2U30_19240.
* O-Acetyl-L-homoserine => L-Homocysteine. O-Acetyl-L-homoserine + Thiosulfate + Thioredoxin + H+ <=> L-Homocysteine + Sulfite + Thioredoxin disulfide + Acetate (R02026). Catalysed by cystathionine gamma-synthase: metB.
* O-Acetyl-L-homoserine => L-Cystathionine. O-Acetyl-L-homoserine + L-Cysteine <=> L-Cystathionine + Acetate (R03217, EC 2.5.1.48). Catalysed by cystathionine gamma-synthase: metB.
* O-Succinyl-L-homoserine => 2-Oxobutanoate. O-Succinyl-L-homoserine + H2O <=> 2-Oxobutanoate + Succinate + Ammonia (R00999, EC 2.5.1.48). Catalysed by cystathionine gamma-synthase: metB.
* 2-Oxobutanoate <=> (S)-2-Aminobutanoate. (S)-2-Aminobutanoate + 2-Oxoglutarate <=> 2-Oxobutanoate + L-Glutamate (R10991, EC 2.6.1.42). Catalysed by branched-chain amino acid aminotransferase: C2U30_13360.
* O-Succinyl-L-homoserine => L-Homocysteine. O-Succinyl-L-homoserine + Hydrogen sulfide <=> L-Homocysteine + Succinate (R01288, EC 2.5.1.48). Catalysed by cystathionine gamma-synthase: metB.
* L-Cysteine <=> Pyruvate. L-Cysteine + H2O <=> Hydrogen sulfide + Pyruvate + Ammonia (R00782, EC 4.4.1.13). Catalysed by cysteine-S-conjugate beta-lyase: C2U30_07440.
* 3-Sulfino-L-alanine => 3-Sulfinylpyruvate. 3-Sulfino-L-alanine + 2-Oxoglutarate <=> 3-Sulfinylpyruvate + L-Glutamate (R02619, EC 2.6.1.1). Catalysed by aspartate aminotransferase: C2U30_00240.
* L-Cysteine <=> Mercaptopyruvate. L-Cysteine + 2-Oxoglutarate <=> Mercaptopyruvate + Glutamate (R00896, EC 2.6.1.1). Catalysed by aspartate aminotransferase: C2U30_00240.
* L-Cysteate <=> 3-Sulfopyruvate. L-Cysteate + 2-Oxoglutarate <=> 3-Sulfopyruvate + L-Glutamate (R02433, EC 2.6.1.1). Catalysed by aspartate aminotransferase: C2U30_00240.
* L-Cysteine <=> D-Cysteine (R00903, EC 5.1.1.10). Catalysed by amino-acid racemase: alr (C2U30_05230).
* L-Cystine => Thiocysteine. L-Cystine + H2O <=> Pyruvate + Ammonia + Thiocysteine (R02408, EC 4.4.1.13). Catalysed by cysteine-S-conjugate beta-lyase: C2U30_07440.
* L-Serine => Dehydroalanine. L-Serine <=> Dehydroalanine + H2O (R00590, EC 4.3.1.17). Catalysed by L-serine dehydratase: C2U30_03420.
* O-Phospho-L-serine <=> 3-Phosphonooxypyruvate. O-Phospho-L-serine + 2-Oxoglutarate <=> 3-Phosphonooxypyruvate + L-Glutamate (R04173, EC 2.6.1.52). Catalysed by phosphoserine aminotransferase: C2U30_04620.
* O-Phospho-L-serine => L-Cysteine. O-Phospho-L-serine + Hydrogen sulfide <=> L-Cysteine + Orthophosphate (R07274, EC 2.5.1.47). Catalysed by cysteine synthase: cysK.
* (2R)-3-Sulfolactate <=> 3-Sulfopyruvate. (2R)-3-Sulfolactate + NAD+ <=> 3-Sulfopyruvate + NADH + H+ (R07136, EC 1.1.1.37). Catalysed by malate dehydrogenase: C2U30_17670.

Modules complete in this genome
* Cysteine biosynthesis, serine => cysteine (M00021)
